A KEGG organism pathway
Organism: Cariama cristata (Red-legged seriema) (Eukaryotes > Animals > Birds > Cariamiformes)
Genes are placed on KEGG's reference pathway by orthology. The organism may not use every step.

## Reaction sequence 1
1. Acetyl-[acyl-carrier protein] + Malonyl-[acyl-carrier protein] => Acetoacetyl-[acp]. Acetyl-[acyl-carrier protein] + Malonyl-[acyl-carrier protein] <=> Acetoacetyl-[acp] + CO2 + Acyl-carrier protein (R04355, EC 2.3.1.179, 2.3.1.85). Catalysed by fatty acid synthase, animal type: FASN (104159587); 3-oxoacyl-[acyl-carrier-protein] synthase II: OXSM (104156252).
2. Acetoacetyl-[acp] => (3R)-3-Hydroxybutanoyl-[acyl-carrier protein]. (3R)-3-Hydroxybutanoyl-[acyl-carrier protein] + NADP+ <=> Acetoacetyl-[acp] + NADPH + H+ (R04533, EC 2.3.1.85, 1.1.1.-). Catalysed by fatty acid synthase, animal type: FASN; carbonyl reductase 4 / 3-oxoacyl-[acyl-carrier protein] reductase beta subunit: CBR4 (104157773).
3. (3R)-3-Hydroxybutanoyl-[acyl-carrier protein] => But-2-enoyl-[acyl-carrier protein]. (3R)-3-Hydroxybutanoyl-[acyl-carrier protein] <=> But-2-enoyl-[acyl-carrier protein] + H2O (R04428, EC 2.3.1.85). Catalysed by fatty acid synthase, animal type: FASN.
4. But-2-enoyl-[acyl-carrier protein] => Butyryl-[acp]. Butyryl-[acp] + NADP+ <=> But-2-enoyl-[acyl-carrier protein] + NADPH + H+ (R04430, EC 2.3.1.85, 1.3.1.-). Catalysed by fatty acid synthase, animal type: FASN; mitochondrial enoyl-[acyl-carrier protein] reductase / trans-2-enoyl-CoA reductase: MECR (104161509).
5. Butyryl-[acp] + Malonyl-[acyl-carrier protein] => 3-Oxohexanoyl-[acp]. Butyryl-[acp] + Malonyl-[acyl-carrier protein] <=> 3-Oxohexanoyl-[acp] + CO2 + Acyl-carrier protein (R04952, EC 2.3.1.179, 2.3.1.85). Catalysed by fatty acid synthase, animal type: FASN; 3-oxoacyl-[acyl-carrier-protein] synthase II: OXSM.
6. 3-Oxohexanoyl-[acp] => (3R)-3-Hydroxyhexanoyl-[acyl-carrier protein]. (3R)-3-Hydroxyhexanoyl-[acyl-carrier protein] + NADP+ <=> 3-Oxohexanoyl-[acp] + NADPH + H+ (R04953, EC 2.3.1.85, 1.1.1.-). Catalysed by fatty acid synthase, animal type: FASN; carbonyl reductase 4 / 3-oxoacyl-[acyl-carrier protein] reductase beta subunit: CBR4.
7. (3R)-3-Hydroxyhexanoyl-[acyl-carrier protein] => trans-Hex-2-enoyl-[acp]. (3R)-3-Hydroxyhexanoyl-[acyl-carrier protein] <=> trans-Hex-2-enoyl-[acp] + H2O (R04954, EC 2.3.1.85). Catalysed by fatty acid synthase, animal type: FASN.
8. trans-Hex-2-enoyl-[acp] => Hexanoyl-[acp]. Hexanoyl-[acp] + NADP+ <=> trans-Hex-2-enoyl-[acp] + NADPH + H+ (R04956, EC 2.3.1.85, 1.3.1.-). Catalysed by fatty acid synthase, animal type: FASN; mitochondrial enoyl-[acyl-carrier protein] reductase / trans-2-enoyl-CoA reductase: MECR.
9. Hexanoyl-[acp] + Malonyl-[acyl-carrier protein] => 3-Oxooctanoyl-[acp]. Hexanoyl-[acp] + Malonyl-[acyl-carrier protein] <=> 3-Oxooctanoyl-[acp] + CO2 + Acyl-carrier protein (R04957, EC 2.3.1.179, 2.3.1.85). Catalysed by fatty acid synthase, animal type: FASN; 3-oxoacyl-[acyl-carrier-protein] synthase II: OXSM.
10. 3-Oxooctanoyl-[acp] => (3R)-3-Hydroxyoctanoyl-[acyl-carrier protein]. (3R)-3-Hydroxyoctanoyl-[acyl-carrier protein] + NADP+ <=> 3-Oxooctanoyl-[acp] + NADPH + H+ (R04536, EC 2.3.1.85, 1.1.1.-). Catalysed by fatty acid synthase, animal type: FASN; carbonyl reductase 4 / 3-oxoacyl-[acyl-carrier protein] reductase beta subunit: CBR4.
11. (3R)-3-Hydroxyoctanoyl-[acyl-carrier protein] => trans-Oct-2-enoyl-[acp]. (3R)-3-Hydroxyoctanoyl-[acyl-carrier protein] <=> trans-Oct-2-enoyl-[acp] + H2O (R04537, EC 2.3.1.85). Catalysed by fatty acid synthase, animal type: FASN.
12. trans-Oct-2-enoyl-[acp] => Octanoyl-[acp]. Octanoyl-[acp] + NADP+ <=> trans-Oct-2-enoyl-[acp] + NADPH + H+ (R04959, EC 2.3.1.85, 1.3.1.-). Catalysed by fatty acid synthase, animal type: FASN; mitochondrial enoyl-[acyl-carrier protein] reductase / trans-2-enoyl-CoA reductase: MECR.
13. Octanoyl-[acp] + Malonyl-[acyl-carrier protein] => 3-Oxodecanoyl-[acp]. Octanoyl-[acp] + Malonyl-[acyl-carrier protein] <=> 3-Oxodecanoyl-[acp] + CO2 + Acyl-carrier protein (R04960, EC 2.3.1.179, 2.3.1.85). Catalysed by fatty acid synthase, animal type: FASN; 3-oxoacyl-[acyl-carrier-protein] synthase II: OXSM.
14. 3-Oxodecanoyl-[acp] => (3R)-3-Hydroxydecanoyl-[acyl-carrier protein]. (3R)-3-Hydroxydecanoyl-[acyl-carrier protein] + NADP+ <=> 3-Oxodecanoyl-[acp] + NADPH (R04534, EC 2.3.1.85, 1.1.1.-). Catalysed by fatty acid synthase, animal type: FASN; carbonyl reductase 4 / 3-oxoacyl-[acyl-carrier protein] reductase beta subunit: CBR4.
15. (3R)-3-Hydroxydecanoyl-[acyl-carrier protein] => trans-Dec-2-enoyl-[acp]. (3R)-3-Hydroxydecanoyl-[acyl-carrier protein] <=> trans-Dec-2-enoyl-[acp] + H2O (R04535, EC 2.3.1.85). Catalysed by fatty acid synthase, animal type: FASN.
16. trans-Dec-2-enoyl-[acp] => Decanoyl-[acp]. Decanoyl-[acp] + NADP+ <=> trans-Dec-2-enoyl-[acp] + NADPH + H+ (R04962, EC 2.3.1.85, 1.3.1.-). Catalysed by fatty acid synthase, animal type: FASN; mitochondrial enoyl-[acyl-carrier protein] reductase / trans-2-enoyl-CoA reductase: MECR.
17. Decanoyl-[acp] + Malonyl-[acyl-carrier protein] => 3-Oxododecanoyl-[acp]. Decanoyl-[acp] + Malonyl-[acyl-carrier protein] <=> 3-Oxododecanoyl-[acp] + CO2 + Acyl-carrier protein (R04963, EC 2.3.1.179, 2.3.1.85). Catalysed by fatty acid synthase, animal type: FASN; 3-oxoacyl-[acyl-carrier-protein] synthase II: OXSM.
18. 3-Oxododecanoyl-[acp] => (3R)-3-Hydroxydodecanoyl-[acyl-carrier protein]. (3R)-3-Hydroxydodecanoyl-[acyl-carrier protein] + NADP+ <=> 3-Oxododecanoyl-[acp] + NADPH + H+ (R04964, EC 2.3.1.85, 1.1.1.-). Catalysed by fatty acid synthase, animal type: FASN; carbonyl reductase 4 / 3-oxoacyl-[acyl-carrier protein] reductase beta subunit: CBR4.
19. (3R)-3-Hydroxydodecanoyl-[acyl-carrier protein] => trans-Dodec-2-enoyl-[acp]. (3R)-3-Hydroxydodecanoyl-[acyl-carrier protein] <=> trans-Dodec-2-enoyl-[acp] + H2O (R04965, EC 2.3.1.85). Catalysed by fatty acid synthase, animal type: FASN.
20. trans-Dodec-2-enoyl-[acp] => Dodecanoyl-[acyl-carrier protein]. Dodecanoyl-[acyl-carrier protein] + NADP+ <=> trans-Dodec-2-enoyl-[acp] + NADPH + H+ (R04725, EC 2.3.1.85, 1.3.1.-). Catalysed by fatty acid synthase, animal type: FASN; mitochondrial enoyl-[acyl-carrier protein] reductase / trans-2-enoyl-CoA reductase: MECR.
21. Dodecanoyl-[acyl-carrier protein] + Malonyl-[acyl-carrier protein] => 3-Oxotetradecanoyl-[acp]. Dodecanoyl-[acyl-carrier protein] + Malonyl-[acyl-carrier protein] <=> 3-Oxotetradecanoyl-[acp] + CO2 + Acyl-carrier protein (R04726, EC 2.3.1.179, 2.3.1.85). Catalysed by fatty acid synthase, animal type: FASN; 3-oxoacyl-[acyl-carrier-protein] synthase II: OXSM.
22. 3-Oxotetradecanoyl-[acp] => (3R)-3-Hydroxytetradecanoyl-[acyl-carrier protein]. (3R)-3-Hydroxytetradecanoyl-[acyl-carrier protein] + NADP+ <=> 3-Oxotetradecanoyl-[acp] + NADPH + H+ (R04566, EC 2.3.1.85, 1.1.1.-). Catalysed by fatty acid synthase, animal type: FASN; carbonyl reductase 4 / 3-oxoacyl-[acyl-carrier protein] reductase beta subunit: CBR4.
23. (3R)-3-Hydroxytetradecanoyl-[acyl-carrier protein] => trans-Tetradec-2-enoyl-[acp]. (3R)-3-Hydroxytetradecanoyl-[acyl-carrier protein] <=> trans-Tetradec-2-enoyl-[acp] + H2O (R04568, EC 2.3.1.85). Catalysed by fatty acid synthase, animal type: FASN.
24. trans-Tetradec-2-enoyl-[acp] => Tetradecanoyl-[acp]. Tetradecanoyl-[acp] + NADP+ <=> trans-Tetradec-2-enoyl-[acp] + NADPH + H+ (R04967, EC 2.3.1.85, 1.3.1.-). Catalysed by fatty acid synthase, animal type: FASN; mitochondrial enoyl-[acyl-carrier protein] reductase / trans-2-enoyl-CoA reductase: MECR.
25. Tetradecanoyl-[acp] + Malonyl-[acyl-carrier protein] => 3-Oxohexadecanoyl-[acp]. Tetradecanoyl-[acp] + Malonyl-[acyl-carrier protein] <=> 3-Oxohexadecanoyl-[acp] + CO2 + Acyl-carrier protein (R04968, EC 2.3.1.179, 2.3.1.85). Catalysed by fatty acid synthase, animal type: FASN; 3-oxoacyl-[acyl-carrier-protein] synthase II: OXSM.
26. 3-Oxohexadecanoyl-[acp] => (3R)-3-Hydroxypalmitoyl-[acyl-carrier protein]. (3R)-3-Hydroxypalmitoyl-[acyl-carrier protein] + NADP+ <=> 3-Oxohexadecanoyl-[acp] + NADPH + H+ (R04543, EC 2.3.1.85, 1.1.1.-). Catalysed by fatty acid synthase, animal type: FASN; carbonyl reductase 4 / 3-oxoacyl-[acyl-carrier protein] reductase beta subunit: CBR4.
27. (3R)-3-Hydroxypalmitoyl-[acyl-carrier protein] => trans-Hexadec-2-enoyl-[acp]. (3R)-3-Hydroxypalmitoyl-[acyl-carrier protein] <=> trans-Hexadec-2-enoyl-[acp] + H2O (R04544, EC 2.3.1.85). Catalysed by fatty acid synthase, animal type: FASN.
28. trans-Hexadec-2-enoyl-[acp] => Hexadecanoyl-[acp]. Hexadecanoyl-[acp] + NADP+ <=> trans-Hexadec-2-enoyl-[acp] + NADPH + H+ (R04970, EC 2.3.1.85, 1.3.1.-). Catalysed by fatty acid synthase, animal type: FASN; mitochondrial enoyl-[acyl-carrier protein] reductase / trans-2-enoyl-CoA reductase: MECR.

## Reaction sequence 2
1. Palmitoyl-CoA => trans-Hexadec-2-enoyl-CoA. Palmitoyl-CoA + FAD <=> trans-Hexadec-2-enoyl-CoA + FADH2 (R01279, EC 1.3.3.6, 1.3.8.7, 1.3.8.8). Catalysed by acyl-CoA oxidase: ACOX1 (104160036), ACOX3 (104165837); acyl-CoA dehydrogenase: 104160791, 104168038; long-chain-acyl-CoA dehydrogenase: ACADL (104155448).
2. trans-Hexadec-2-enoyl-CoA <=> (S)-3-Hydroxyhexadecanoyl-CoA. (S)-3-Hydroxyhexadecanoyl-CoA <=> trans-Hexadec-2-enoyl-CoA + H2O (R04738, EC 4.2.1.17). Catalysed by enoyl-CoA hydratase / 3-hydroxyacyl-CoA dehydrogenase / 3,2-trans-enoyl-CoA isomerase: EHHADH (104166182); enoyl-CoA hydratase / long-chain 3-hydroxyacyl-CoA dehydrogenase: HADHA (104160439).
3. (S)-3-Hydroxyhexadecanoyl-CoA <=> 3-Oxopalmitoyl-CoA. (S)-3-Hydroxyhexadecanoyl-CoA + NAD+ <=> 3-Oxopalmitoyl-CoA + NADH + H+ (R04737, EC 1.1.1.211, 1.1.1.35). Catalysed by 3-hydroxyacyl-CoA dehydrogenase: HADH (104155755); enoyl-CoA hydratase / 3-hydroxyacyl-CoA dehydrogenase / 3,2-trans-enoyl-CoA isomerase: EHHADH; enoyl-CoA hydratase / long-chain 3-hydroxyacyl-CoA dehydrogenase: HADHA.
4. 3-Oxopalmitoyl-CoA <=> Tetradecanoyl-CoA + Acetyl-CoA. Tetradecanoyl-CoA + Acetyl-CoA <=> CoA + 3-Oxopalmitoyl-CoA (R03991, EC 2.3.1.16). Catalysed by acetyl-CoA acyltransferase 2: 104161533; acetyl-CoA acyltransferase: HADHB (104163099); acetyl-CoA acyltransferase 1: ACAA1 (104168319).
5. Tetradecanoyl-CoA => trans-Tetradec-2-enoyl-CoA. Tetradecanoyl-CoA + FAD <=> trans-Tetradec-2-enoyl-CoA + FADH2 (R03990, EC 1.3.3.6, 1.3.8.7, 1.3.8.8). Catalysed by acyl-CoA oxidase: ACOX1, ACOX3; acyl-CoA dehydrogenase: 104160791, 104168038; long-chain-acyl-CoA dehydrogenase: ACADL.
6. trans-Tetradec-2-enoyl-CoA <=> (S)-3-Hydroxytetradecanoyl-CoA. (S)-3-Hydroxytetradecanoyl-CoA <=> trans-Tetradec-2-enoyl-CoA + H2O (R04740, EC 4.2.1.17). Catalysed by enoyl-CoA hydratase / 3-hydroxyacyl-CoA dehydrogenase / 3,2-trans-enoyl-CoA isomerase: EHHADH; enoyl-CoA hydratase / long-chain 3-hydroxyacyl-CoA dehydrogenase: HADHA.
7. (S)-3-Hydroxytetradecanoyl-CoA <=> 3-Oxotetradecanoyl-CoA. (S)-3-Hydroxytetradecanoyl-CoA + NAD+ <=> 3-Oxotetradecanoyl-CoA + NADH (R04739, EC 1.1.1.211, 1.1.1.35). Catalysed by 3-hydroxyacyl-CoA dehydrogenase: HADH; enoyl-CoA hydratase / 3-hydroxyacyl-CoA dehydrogenase / 3,2-trans-enoyl-CoA isomerase: EHHADH; enoyl-CoA hydratase / long-chain 3-hydroxyacyl-CoA dehydrogenase: HADHA.
8. 3-Oxotetradecanoyl-CoA <=> Lauroyl-CoA + Acetyl-CoA. Lauroyl-CoA + Acetyl-CoA <=> CoA + 3-Oxotetradecanoyl-CoA (R03858, EC 2.3.1.16). Catalysed by acetyl-CoA acyltransferase 2: 104161533; acetyl-CoA acyltransferase: HADHB; acetyl-CoA acyltransferase 1: ACAA1.
9. Lauroyl-CoA => 2-trans-Dodecenoyl-CoA. Lauroyl-CoA + FAD <=> 2-trans-Dodecenoyl-CoA + FADH2 (R03857, EC 1.3.3.6, 1.3.8.7, 1.3.8.8). Catalysed by acyl-CoA oxidase: ACOX1, ACOX3; acyl-CoA dehydrogenase: 104160791, 104168038; long-chain-acyl-CoA dehydrogenase: ACADL.
10. 2-trans-Dodecenoyl-CoA <=> (S)-3-Hydroxydodecanoyl-CoA. (S)-3-Hydroxydodecanoyl-CoA <=> 2-trans-Dodecenoyl-CoA + H2O (R04170, EC 4.2.1.17). Catalysed by enoyl-CoA hydratase / 3-hydroxyacyl-CoA dehydrogenase / 3,2-trans-enoyl-CoA isomerase: EHHADH; enoyl-CoA hydratase / long-chain 3-hydroxyacyl-CoA dehydrogenase: HADHA.
11. (S)-3-Hydroxydodecanoyl-CoA <=> 3-Oxododecanoyl-CoA. (S)-3-Hydroxydodecanoyl-CoA + NAD+ <=> 3-Oxododecanoyl-CoA + NADH + H+ (R04741, EC 1.1.1.211, 1.1.1.35). Catalysed by 3-hydroxyacyl-CoA dehydrogenase: HADH; enoyl-CoA hydratase / 3-hydroxyacyl-CoA dehydrogenase / 3,2-trans-enoyl-CoA isomerase: EHHADH; enoyl-CoA hydratase / long-chain 3-hydroxyacyl-CoA dehydrogenase: HADHA.
12. 3-Oxododecanoyl-CoA <=> Decanoyl-CoA + Acetyl-CoA. Decanoyl-CoA + Acetyl-CoA <=> CoA + 3-Oxododecanoyl-CoA (R04742, EC 2.3.1.16). Catalysed by acetyl-CoA acyltransferase 2: 104161533; acetyl-CoA acyltransferase: HADHB; acetyl-CoA acyltransferase 1: ACAA1.
13. Decanoyl-CoA => trans-Dec-2-enoyl-CoA. Decanoyl-CoA + FAD <=> trans-Dec-2-enoyl-CoA + FADH2 (R04754, EC 1.3.3.6, 1.3.8.7, 1.3.8.8). Catalysed by acyl-CoA oxidase: ACOX1, ACOX3; acyl-CoA dehydrogenase: 104160791, 104168038; long-chain-acyl-CoA dehydrogenase: ACADL.
14. trans-Dec-2-enoyl-CoA <=> (S)-Hydroxydecanoyl-CoA. (S)-Hydroxydecanoyl-CoA <=> trans-Dec-2-enoyl-CoA + H2O (R04744, EC 4.2.1.17). Catalysed by enoyl-CoA hydratase / 3-hydroxyacyl-CoA dehydrogenase / 3,2-trans-enoyl-CoA isomerase: EHHADH; enoyl-CoA hydratase / long-chain 3-hydroxyacyl-CoA dehydrogenase: HADHA.
15. (S)-Hydroxydecanoyl-CoA <=> 3-Oxodecanoyl-CoA. (S)-Hydroxydecanoyl-CoA + NAD+ <=> 3-Oxodecanoyl-CoA + NADH + H+ (R04743, EC 1.1.1.211, 1.1.1.35). Catalysed by 3-hydroxyacyl-CoA dehydrogenase: HADH; enoyl-CoA hydratase / 3-hydroxyacyl-CoA dehydrogenase / 3,2-trans-enoyl-CoA isomerase: EHHADH; enoyl-CoA hydratase / long-chain 3-hydroxyacyl-CoA dehydrogenase: HADHA.
16. 3-Oxodecanoyl-CoA <=> Octanoyl-CoA + Acetyl-CoA. Octanoyl-CoA + Acetyl-CoA <=> CoA + 3-Oxodecanoyl-CoA (R03778, EC 2.3.1.16). Catalysed by acetyl-CoA acyltransferase 2: 104161533; acetyl-CoA acyltransferase: HADHB; acetyl-CoA acyltransferase 1: ACAA1.
17. Octanoyl-CoA => trans-Oct-2-enoyl-CoA. Octanoyl-CoA + FAD <=> trans-Oct-2-enoyl-CoA + FADH2 (R03777, EC 1.3.3.6, 1.3.8.7, 1.3.8.8). Catalysed by acyl-CoA oxidase: ACOX1, ACOX3; acyl-CoA dehydrogenase: 104160791, 104168038; long-chain-acyl-CoA dehydrogenase: ACADL.
18. trans-Oct-2-enoyl-CoA <=> (S)-3-Hydroxyoctanoyl-CoA. (S)-3-Hydroxyoctanoyl-CoA <=> trans-Oct-2-enoyl-CoA + H2O (R04746, EC 4.2.1.17). Catalysed by enoyl-CoA hydratase / 3-hydroxyacyl-CoA dehydrogenase / 3,2-trans-enoyl-CoA isomerase: EHHADH; enoyl-CoA hydratase / long-chain 3-hydroxyacyl-CoA dehydrogenase: HADHA.
19. (S)-3-Hydroxyoctanoyl-CoA <=> 3-Oxooctanoyl-CoA. (S)-3-Hydroxyoctanoyl-CoA + NAD+ <=> 3-Oxooctanoyl-CoA + NADH + H+ (R04745, EC 1.1.1.211, 1.1.1.35). Catalysed by 3-hydroxyacyl-CoA dehydrogenase: HADH; enoyl-CoA hydratase / 3-hydroxyacyl-CoA dehydrogenase / 3,2-trans-enoyl-CoA isomerase: EHHADH; enoyl-CoA hydratase / long-chain 3-hydroxyacyl-CoA dehydrogenase: HADHA.
20. 3-Oxooctanoyl-CoA <=> Hexanoyl-CoA + Acetyl-CoA. Hexanoyl-CoA + Acetyl-CoA <=> CoA + 3-Oxooctanoyl-CoA (R04747, EC 2.3.1.16). Catalysed by acetyl-CoA acyltransferase 2: 104161533; acetyl-CoA acyltransferase: HADHB; acetyl-CoA acyltransferase 1: ACAA1.
21. Hexanoyl-CoA => trans-Hex-2-enoyl-CoA. Hexanoyl-CoA + FAD <=> trans-Hex-2-enoyl-CoA + FADH2 (R04751, EC 1.3.3.6, 1.3.8.1, 1.3.8.5, 1.3.8.7, 1.3.8.8). Catalysed by acyl-CoA oxidase: ACOX1, ACOX3; butyryl-CoA dehydrogenase: ACADS (104155091); acyl-CoA dehydrogenase: 104160791, 104168038; long-chain-acyl-CoA dehydrogenase: ACADL; short-chain 2-methylacyl-CoA dehydrogenase: ACADSB (104160322).
22. trans-Hex-2-enoyl-CoA <=> (S)-Hydroxyhexanoyl-CoA. (S)-Hydroxyhexanoyl-CoA <=> trans-Hex-2-enoyl-CoA + H2O (R04749, EC 4.2.1.17). Catalysed by enoyl-CoA hydratase / 3-hydroxyacyl-CoA dehydrogenase / 3,2-trans-enoyl-CoA isomerase: EHHADH; enoyl-CoA hydratase / long-chain 3-hydroxyacyl-CoA dehydrogenase: HADHA.
23. (S)-Hydroxyhexanoyl-CoA <=> 3-Oxohexanoyl-CoA. (S)-Hydroxyhexanoyl-CoA + NAD+ <=> 3-Oxohexanoyl-CoA + NADH + H+ (R04748, EC 1.1.1.211, 1.1.1.35). Catalysed by 3-hydroxyacyl-CoA dehydrogenase: HADH; enoyl-CoA hydratase / 3-hydroxyacyl-CoA dehydrogenase / 3,2-trans-enoyl-CoA isomerase: EHHADH; enoyl-CoA hydratase / long-chain 3-hydroxyacyl-CoA dehydrogenase: HADHA.
24. 3-Oxohexanoyl-CoA <=> Butanoyl-CoA + Acetyl-CoA. Acetyl-CoA + Butanoyl-CoA <=> CoA + 3-Oxohexanoyl-CoA (R01177, EC 2.3.1.16, 2.3.1.9). Catalysed by acetyl-CoA C-acetyltransferase: ACAT2 (104155181), 104155757; acetyl-CoA acyltransferase 2: 104161533; acetyl-CoA acyltransferase: HADHB; acetyl-CoA acyltransferase 1: ACAA1.
25. Butanoyl-CoA <=> Crotonoyl-CoA. Butanoyl-CoA + FAD <=> FADH2 + Crotonoyl-CoA (R01175, EC 1.3.3.6, 1.3.8.1, 1.3.8.7). Catalysed by acyl-CoA oxidase: ACOX1, ACOX3; butyryl-CoA dehydrogenase: ACADS; acyl-CoA dehydrogenase: 104160791, 104168038; short-chain 2-methylacyl-CoA dehydrogenase: ACADSB.
26. Crotonoyl-CoA <=> (S)-3-Hydroxybutanoyl-CoA. (S)-3-Hydroxybutanoyl-CoA <=> Crotonoyl-CoA + H2O (R03026, EC 4.2.1.17). Catalysed by enoyl-CoA hydratase / 3-hydroxyacyl-CoA dehydrogenase / 3,2-trans-enoyl-CoA isomerase: EHHADH; enoyl-CoA hydratase / long-chain 3-hydroxyacyl-CoA dehydrogenase: HADHA.
27. (S)-3-Hydroxybutanoyl-CoA <=> Acetoacetyl-CoA. (S)-3-Hydroxybutanoyl-CoA + NAD+ <=> Acetoacetyl-CoA + NADH + H+ (R01975, EC 1.1.1.35). Catalysed by 3-hydroxyacyl-CoA dehydrogenase: HADH; enoyl-CoA hydratase / 3-hydroxyacyl-CoA dehydrogenase / 3,2-trans-enoyl-CoA isomerase: EHHADH.
28. Acetoacetyl-CoA <=> Acetyl-CoA. 2 Acetyl-CoA <=> CoA + Acetoacetyl-CoA (R00238, EC 2.3.1.16, 2.3.1.9). Catalysed by acetyl-CoA C-acetyltransferase: ACAT2, 104155757; acetyl-CoA acyltransferase 2: 104161533; acetyl-CoA acyltransferase: HADHB; acetyl-CoA acyltransferase 1: ACAA1.

## Reaction sequence 3
1. Acyl-CoA + Acetyl-CoA => 3-Oxoacyl-CoA. Acyl-CoA + Acetyl-CoA <=> CoA + 3-Oxoacyl-CoA (R00391, EC 2.3.1.16). Catalysed by acetyl-CoA acyltransferase 2: 104161533; acetyl-CoA acyltransferase: HADHB.
2. 3-Oxoacyl-CoA => (3S)-3-Hydroxyacyl-CoA. (3S)-3-Hydroxyacyl-CoA + NAD+ <=> 3-Oxoacyl-CoA + NADH + H+ (R01778, EC 1.1.1.211, 1.1.1.35). Catalysed by 3-hydroxyacyl-CoA dehydrogenase: HADH; enoyl-CoA hydratase / long-chain 3-hydroxyacyl-CoA dehydrogenase: HADHA.
3. (3S)-3-Hydroxyacyl-CoA => trans-2,3-Dehydroacyl-CoA. (3S)-3-Hydroxyacyl-CoA <=> trans-2,3-Dehydroacyl-CoA + H2O (R02685, EC 4.2.1.17). Catalysed by enoyl-CoA hydratase / long-chain 3-hydroxyacyl-CoA dehydrogenase: HADHA.
4. trans-2,3-Dehydroacyl-CoA => Acyl-CoA. Acyl-CoA + NADP+ <=> trans-2,3-Dehydroacyl-CoA + NADPH + H+ (R07162, EC 1.3.1.38). Catalysed by mitochondrial enoyl-[acyl-carrier protein] reductase / trans-2-enoyl-CoA reductase: MECR.
5. From the substrate of step 1: Butanoyl-CoA + Acetyl-CoA <=> 3-Oxohexanoyl-CoA. Reaction R01177 (ACAT2, 104155757, 104161533, HADHB, ACAA1), as in step 24 of reaction sequence 2.
6. 3-Oxohexanoyl-CoA <=> (S)-Hydroxyhexanoyl-CoA. Reaction R04748 (HADH, EHHADH, HADHA), as in step 23 of reaction sequence 2.
7. (S)-Hydroxyhexanoyl-CoA <=> trans-Hex-2-enoyl-CoA. Reaction R04749 (EHHADH, HADHA), as in step 22 of reaction sequence 2.
8. trans-Hex-2-enoyl-CoA => Hexanoyl-CoA. trans-Hex-2-enoyl-CoA + NADPH + H+ <=> Hexanoyl-CoA + NADP+ (R06985, EC 1.3.1.38). Catalysed by mitochondrial enoyl-[acyl-carrier protein] reductase / trans-2-enoyl-CoA reductase: MECR.
9. Hexanoyl-CoA + Acetyl-CoA <=> 3-Oxooctanoyl-CoA. Reaction R04747 (104161533, HADHB, ACAA1), as in step 20 of reaction sequence 2.
10. 3-Oxooctanoyl-CoA <=> (S)-3-Hydroxyoctanoyl-CoA. Reaction R04745 (HADH, EHHADH, HADHA), as in step 19 of reaction sequence 2.
11. (S)-3-Hydroxyoctanoyl-CoA <=> trans-Oct-2-enoyl-CoA. Reaction R04746 (EHHADH, HADHA), as in step 18 of reaction sequence 2.
12. trans-Oct-2-enoyl-CoA => Octanoyl-CoA. Octanoyl-CoA + NADP+ <=> trans-Oct-2-enoyl-CoA + NADPH + H+ (R03776, EC 1.3.1.38). Catalysed by mitochondrial enoyl-[acyl-carrier protein] reductase / trans-2-enoyl-CoA reductase: MECR.
13. Octanoyl-CoA + Acetyl-CoA <=> 3-Oxodecanoyl-CoA. Reaction R03778 (104161533, HADHB, ACAA1), as in step 16 of reaction sequence 2.
14. 3-Oxodecanoyl-CoA <=> (S)-Hydroxydecanoyl-CoA. Reaction R04743 (HADH, EHHADH, HADHA), as in step 15 of reaction sequence 2.
15. (S)-Hydroxydecanoyl-CoA <=> trans-Dec-2-enoyl-CoA. Reaction R04744 (EHHADH, HADHA), as in step 14 of reaction sequence 2.
16. trans-Dec-2-enoyl-CoA => Decanoyl-CoA. Decanoyl-CoA + NADP+ <=> trans-Dec-2-enoyl-CoA + NADPH + H+ (R04753, EC 1.3.1.38). Catalysed by mitochondrial enoyl-[acyl-carrier protein] reductase / trans-2-enoyl-CoA reductase: MECR.
17. Decanoyl-CoA + Acetyl-CoA <=> 3-Oxododecanoyl-CoA. Reaction R04742 (104161533, HADHB, ACAA1), as in step 12 of reaction sequence 2.
18. 3-Oxododecanoyl-CoA <=> (S)-3-Hydroxydodecanoyl-CoA. Reaction R04741 (HADH, EHHADH, HADHA), as in step 11 of reaction sequence 2.
19. (S)-3-Hydroxydodecanoyl-CoA <=> 2-trans-Dodecenoyl-CoA. Reaction R04170 (EHHADH, HADHA), as in step 10 of reaction sequence 2.
20. 2-trans-Dodecenoyl-CoA => Lauroyl-CoA. Lauroyl-CoA + NADP+ <=> 2-trans-Dodecenoyl-CoA + NADPH + H+ (R03856, EC 1.3.1.38). Catalysed by mitochondrial enoyl-[acyl-carrier protein] reductase / trans-2-enoyl-CoA reductase: MECR.
21. Lauroyl-CoA + Acetyl-CoA <=> 3-Oxotetradecanoyl-CoA. Reaction R03858 (104161533, HADHB, ACAA1), as in step 8 of reaction sequence 2.
22. 3-Oxotetradecanoyl-CoA <=> (S)-3-Hydroxytetradecanoyl-CoA. Reaction R04739 (HADH, EHHADH, HADHA), as in step 7 of reaction sequence 2.
23. (S)-3-Hydroxytetradecanoyl-CoA <=> trans-Tetradec-2-enoyl-CoA. Reaction R04740 (EHHADH, HADHA), as in step 6 of reaction sequence 2.
24. trans-Tetradec-2-enoyl-CoA => Tetradecanoyl-CoA. Tetradecanoyl-CoA + NADP+ <=> trans-Tetradec-2-enoyl-CoA + NADPH + H+ (R03989, EC 1.3.1.38). Catalysed by mitochondrial enoyl-[acyl-carrier protein] reductase / trans-2-enoyl-CoA reductase: MECR.
25. Tetradecanoyl-CoA + Acetyl-CoA <=> 3-Oxopalmitoyl-CoA. Reaction R03991 (104161533, HADHB, ACAA1), as in step 4 of reaction sequence 2.
26. 3-Oxopalmitoyl-CoA <=> (S)-3-Hydroxyhexadecanoyl-CoA. Reaction R04737 (HADH, EHHADH, HADHA), as in step 3 of reaction sequence 2.
27. (S)-3-Hydroxyhexadecanoyl-CoA <=> trans-Hexadec-2-enoyl-CoA. Reaction R04738 (EHHADH, HADHA), as in step 2 of reaction sequence 2.
28. trans-Hexadec-2-enoyl-CoA => Palmitoyl-CoA. Palmitoyl-CoA + NADP+ <=> trans-Hexadec-2-enoyl-CoA + NADPH + H+ (R01278, EC 1.3.1.38). Catalysed by mitochondrial enoyl-[acyl-carrier protein] reductase / trans-2-enoyl-CoA reductase: MECR.

## Reaction sequence 4
1. Acetyl-CoA => Malonyl-CoA. ATP + Acetyl-CoA + HCO3- <=> ADP + Orthophosphate + Malonyl-CoA (R00742, EC 6.4.1.2). Catalysed by acetyl-CoA carboxylase / biotin carboxylase 1: 104169304.
2. Malonyl-CoA => Malonyl-[acyl-carrier protein]. Malonyl-CoA + Acyl-carrier protein <=> CoA + Malonyl-[acyl-carrier protein] (R01626, EC 2.3.1.39, 2.3.1.85). Catalysed by [acyl-carrier-protein] S-malonyltransferase: MCAT (104154831); fatty acid synthase, animal type: FASN.
3. From the substrate of step 1: Acetyl-CoA => Acetyl-[acyl-carrier protein]. Acetyl-CoA + Acyl-carrier protein <=> CoA + Acetyl-[acyl-carrier protein] (R01624, EC 2.3.1.85). Catalysed by fatty acid synthase, animal type: FASN.
4. Acetyl-[acyl-carrier protein] + Malonyl-[acyl-carrier protein] => Acetoacetyl-[acp]. Reaction R04355 (FASN, OXSM), as in step 1 of reaction sequence 1.

## Reaction sequence 5 (genes listed for only part of it)
1. (6Z,9Z,12Z,15Z,18Z,21Z)-Tetracosahexaenoyl-CoA => (2E,6Z,9Z,12Z,15Z,18Z,21Z)-Tetracosaheptaenoyl-CoA. (6Z,9Z,12Z,15Z,18Z,21Z)-Tetracosahexaenoyl-CoA + Oxygen <=> (2E,6Z,9Z,12Z,15Z,18Z,21Z)-Tetracosaheptaenoyl-CoA + Hydrogen peroxide (R07934, EC 1.3.3.6). Catalysed by acyl-CoA oxidase: ACOX1, ACOX3.
2. (2E,6Z,9Z,12Z,15Z,18Z,21Z)-Tetracosaheptaenoyl-CoA => (3R,6Z,9Z,12Z,15Z,18Z,21Z)-3-Hydroxytetracosahexaenoyl-CoA. Reaction R07935. No gene is listed for this step.
3. (3R,6Z,9Z,12Z,15Z,18Z,21Z)-3-Hydroxytetracosahexaenoyl-CoA => (6Z,9Z,12Z,15Z,18Z,21Z)-3-Oxotetracosahexaenoyl-CoA. Reaction R07936. No gene is listed for this step.
4. (6Z,9Z,12Z,15Z,18Z,21Z)-3-Oxotetracosahexaenoyl-CoA => (4Z,7Z,10Z,13Z,16Z,19Z)-Docosahexaenoyl-CoA. (4Z,7Z,10Z,13Z,16Z,19Z)-Docosahexaenoyl-CoA + Acetyl-CoA <=> CoA + (6Z,9Z,12Z,15Z,18Z,21Z)-3-Oxotetracosahexaenoyl-CoA (R07937, EC 2.3.1.16, 2.3.1.176). Catalysed by acetyl-CoA acyltransferase 1: ACAA1; sterol carrier protein 2: 104160382.
5. New starting compound: (6Z,9Z,12Z,15Z,18Z)-Tetracosapentaenoyl-CoA => (2E,6Z,9Z,12Z,15Z,18Z)-Tetracosahexaenoyl-CoA. (6Z,9Z,12Z,15Z,18Z)-Tetracosapentaenoyl-CoA + Oxygen <=> (2E,6Z,9Z,12Z,15Z,18Z)-Tetracosahexaenoyl-CoA + Hydrogen peroxide (R07950, EC 1.3.3.6). Catalysed by acyl-CoA oxidase: ACOX1, ACOX3.
6. (2E,6Z,9Z,12Z,15Z,18Z)-Tetracosahexaenoyl-CoA => (3R,6Z,9Z,12Z,15Z,18Z)-3-Hydroxytetracosapentaenoyl-CoA. Reaction R07951. No gene is listed for this step.
7. (3R,6Z,9Z,12Z,15Z,18Z)-3-Hydroxytetracosapentaenoyl-CoA => (6Z,9Z,12Z,15Z,18Z)-3-Oxotetracosapentaenoyl-CoA. Reaction R07952. No gene is listed for this step.
8. (6Z,9Z,12Z,15Z,18Z)-3-Oxotetracosapentaenoyl-CoA => (4Z,7Z,10Z,13Z,16Z)-Docosapentaenoyl-CoA. (4Z,7Z,10Z,13Z,16Z)-Docosapentaenoyl-CoA + Acetyl-CoA <=> CoA + (6Z,9Z,12Z,15Z,18Z)-3-Oxotetracosapentaenoyl-CoA (R07953, EC 2.3.1.16, 2.3.1.176). Catalysed by acetyl-CoA acyltransferase 1: ACAA1; sterol carrier protein 2: 104160382.

## Further reactions
- Hexadecanoic acid => Palmitoyl-CoA. ATP + Hexadecanoic acid + CoA <=> AMP + Palmitoyl-CoA + Diphosphate (R01280, EC 6.2.1.3). Catalysed by long-chain-fatty-acid---CoA ligase: ACSL6 (104161982), 104164318, ACSL3 (104166024), 104166755, ACSL4 (104166850); long-chain-fatty-acid---CoA ligase: ACSBG1 (104163725), ACSBG2 (104169088).
- Hexadecanoyl-[acp] => Hexadecanoic acid. Hexadecanoyl-[acp] + H2O <=> Acyl-carrier protein + Hexadecanoic acid (R01706, EC 2.3.1.85). Catalysed by fatty acid synthase, animal type: FASN.
- Hexadecanoyl-[acp] => 3-Oxostearoyl-[acp]. Hexadecanoyl-[acp] + Malonyl-[acyl-carrier protein] <=> 3-Oxostearoyl-[acp] + Acyl-carrier protein + CO2 (R07762, EC 2.3.1.179, 2.3.1.199). Catalysed by 3-oxoacyl-[acyl-carrier-protein] synthase II: OXSM; elongation of very long chain fatty acids protein 6: 104161085, ELOVL6 (104161822).
- Palmitoyl-CoA => Hexadecanoic acid. Palmitoyl-CoA + H2O <=> CoA + Hexadecanoic acid (R01274, EC 3.1.2.22). Catalysed by palmitoyl-protein thioesterase: PPT1 (104157988).
- Palmitoyl-CoA => 3-Oxostearoyl-CoA. Malonyl-CoA + Palmitoyl-CoA <=> 3-Oxostearoyl-CoA + CoA + CO2 (R07758, EC 2.3.1.199). Catalysed by elongation of very long chain fatty acids protein 6: 104161085, ELOVL6.
- 3-Hydroxyoctadecanoyl-CoA => (2E)-Octadecenoyl-CoA. 3-Hydroxyoctadecanoyl-CoA <=> (2E)-Octadecenoyl-CoA + H2O (R07760, EC 4.2.1.134). Catalysed by very-long-chain (3R)-3-hydroxyacyl-CoA dehydratase: HACD2 (104157440), HACD4 (104162799), HACD3 (104166341), HACD1 (104169002).
- (2E)-Octadecenoyl-CoA => Stearoyl-CoA. (2E)-Octadecenoyl-CoA + NADPH + H+ <=> Stearoyl-CoA + NADP+ (R07761, EC 1.3.1.93). Catalysed by very-long-chain enoyl-CoA reductase: TECR (104161161).
- Links Stearoyl-CoA and Oleoyl-CoA. Stearoyl-CoA + 2 Ferrocytochrome b5 + Oxygen + 2 H+ <=> Oleoyl-CoA + 2 Ferricytochrome b5 + 2 H2O (R02222, EC 1.14.19.1). Catalysed by stearoyl-CoA desaturase (Delta-9 desaturase): 104155898, SCD5 (104165403).
- Linoleoyl-CoA => gamma-Linolenoyl-CoA. Linoleoyl-CoA + 2 Ferrocytochrome b5 + Oxygen + 2 H+ <=> gamma-Linolenoyl-CoA + 2 Ferricytochrome b5 + 2 H2O (R03814, EC 1.14.19.3). Catalysed by acyl-CoA 6-desaturase (Delta-6 desaturase): 104168591.
- (9Z,12Z,15Z)-Octadecatrienoyl-CoA => (6Z,9Z,12Z,15Z)-Octadecatetraenoyl-CoA. (9Z,12Z,15Z)-Octadecatrienoyl-CoA + 2 Ferrocytochrome b5 + Oxygen + 2 H+ <=> (6Z,9Z,12Z,15Z)-Octadecatetraenoyl-CoA + 2 Ferricytochrome b5 + 2 H2O (R07933, EC 1.14.19.3). Catalysed by acyl-CoA 6-desaturase (Delta-6 desaturase): 104168591.
- Oleoyl-CoA => (6Z,9Z)-Octadecadienoyl-CoA. Oleoyl-CoA + 2 Ferrocytochrome b5 + Oxygen + 2 H+ <=> (6Z,9Z)-Octadecadienoyl-CoA + 2 Ferricytochrome b5 + 2 H2O (R12167, EC 1.14.19.3). Catalysed by acyl-CoA 6-desaturase (Delta-6 desaturase): 104168591.
- L-Palmitoylcarnitine => Palmitoyl-CoA. Palmitoyl-CoA + L-Carnitine <=> CoA + L-Palmitoylcarnitine (R01923, EC 2.3.1.21). Catalysed by carnitine O-palmitoyltransferase 1, liver isoform: CPT1A (104164538); carnitine O-palmitoyltransferase 2: CPT2 (104156221).
- (9Z,12Z,15Z,18Z,21Z)-Tetracosapentaenoyl-CoA => (6Z,9Z,12Z,15Z,18Z,21Z)-Tetracosahexaenoyl-CoA. (9Z,12Z,15Z,18Z,21Z)-Tetracosapentaenoyl-CoA + 2 Ferrocytochrome b5 + Oxygen + 2 H+ <=> (6Z,9Z,12Z,15Z,18Z,21Z)-Tetracosahexaenoyl-CoA + 2 Ferricytochrome b5 + 2 H2O (R11110, EC 1.14.19.3). Catalysed by acyl-CoA 6-desaturase (Delta-6 desaturase): 104168591.
- (9Z,12Z,15Z,18Z)-Tetracosatetraenoyl-CoA => (6Z,9Z,12Z,15Z,18Z)-Tetracosapentaenoyl-CoA. (9Z,12Z,15Z,18Z)-Tetracosatetraenoyl-CoA + 2 Ferrocytochrome b5 + Oxygen + 2 H+ <=> (6Z,9Z,12Z,15Z,18Z)-Tetracosapentaenoyl-CoA + 2 Ferricytochrome b5 + 2 H2O (R11111, EC 1.14.19.3). Catalysed by acyl-CoA 6-desaturase (Delta-6 desaturase): 104168591.
- Icosenoyl-CoA => (8Z,11Z)-Icosadienoyl-CoA. Icosenoyl-CoA + 2 Ferrocytochrome b5 + Oxygen + 2 H+ <=> (8Z,11Z)-Icosadienoyl-CoA + 2 Ferricytochrome b5 + 2 H2O (R12168, EC 1.14.19.3). Catalysed by acyl-CoA 6-desaturase (Delta-6 desaturase): 104168591.
- (8Z,11Z)-Icosadienoyl-CoA => (5Z,8Z,11Z)-Icosatrienoyl-CoA. (8Z,11Z)-Icosadienoyl-CoA + 2 Ferrocytochrome b5 + Oxygen + 2 H+ <=> (5Z,8Z,11Z)-Icosatrienoyl-CoA + 2 Ferricytochrome b5 + 2 H2O (R12169, EC 1.14.19.44). Catalysed by acyl-CoA (8-3)-desaturase (Delta-5 desaturase): 104162789, 104162790, 104166166.
- (11Z,14Z,17Z)-Icosatrienoyl-CoA => (8Z,11Z,14Z,17Z)-Icosatetraenoyl-CoA. (11Z,14Z,17Z)-Icosatrienoyl-CoA + 2 Ferrocytochrome b5 + Oxygen + 2 H+ <=> (8Z,11Z,14Z,17Z)-Icosatetraenoyl-CoA + 2 Ferricytochrome b5 + 2 H2O (R12170, EC 1.14.19.3). Catalysed by acyl-CoA 6-desaturase (Delta-6 desaturase): 104168591.
- (8Z,11Z,14Z,17Z)-Icosatetraenoyl-CoA => (5Z,8Z,11Z,14Z,17Z)-Icosapentaenoyl-CoA. (8Z,11Z,14Z,17Z)-Icosatetraenoyl-CoA + 2 Ferrocytochrome b5 + Oxygen + 2 H+ <=> (5Z,8Z,11Z,14Z,17Z)-Icosapentaenoyl-CoA + 2 Ferricytochrome b5 + 2 H2O (R11060, EC 1.14.19.44). Catalysed by acyl-CoA (8-3)-desaturase (Delta-5 desaturase): 104162789, 104162790, 104166166.
- (11Z,14Z)-Icosadienoyl-CoA => 8,11,14-Eicosatrienoyl-CoA. (11Z,14Z)-Icosadienoyl-CoA + 2 Ferrocytochrome b5 + Oxygen + 2 H+ <=> 8,11,14-Eicosatrienoyl-CoA + 2 Ferricytochrome b5 + 2 H2O (R12171, EC 1.14.19.3). Catalysed by acyl-CoA 6-desaturase (Delta-6 desaturase): 104168591.
- 8,11,14-Eicosatrienoyl-CoA => Arachidonyl-CoA. 8,11,14-Eicosatrienoyl-CoA + 2 Ferrocytochrome b5 + Oxygen + 2 H+ <=> Arachidonyl-CoA + 2 Ferricytochrome b5 + 2 H2O (R11059, EC 1.14.19.44). Catalysed by acyl-CoA (8-3)-desaturase (Delta-5 desaturase): 104162789, 104162790, 104166166.
- Malonate => Malonyl-CoA. ATP + Malonate + CoA <=> AMP + Diphosphate + Malonyl-CoA (R12300, EC 6.2.1.76, 6.2.1.-). Catalysed by malonyl-CoA/methylmalonyl-CoA synthetase: ACSF3 (104163865).

## Other genes on the map
- ELOVL2 (104161574): elongation of very long chain fatty acids protein 2 [K10205; EC 2.3.1.199]
- ELOVL5 (104169481): LOW QUALITY PROTEIN: elongation of very long chain fatty acids protein 5 [K10244; EC 2.3.1.199]
- ELOVL1 (104156108): elongation of very long chain fatty acids protein 1 [K10247; EC 2.3.1.199]
- ELOVL4 (104159678): elongation of very long chain fatty acids protein 4 [K10249; EC 2.3.1.199]
- 104161521: elongation of very long chain fatty acids protein 4-like [K10249; EC 2.3.1.199]
- ELOVL7 (104154881): elongation of very long chain fatty acids protein 7 [K10250; EC 2.3.1.199]

The pathway described above: Fatty acid metabolism - Cariama cristata (Red-legged seriema)
KEGG pathway ccri01212
Class: Pathway map

## Modules complete in this genome
- beta-Oxidation, acyl-CoA synthesis (M00086)
- Fatty acid biosynthesis, initiation (M00082)
- Fatty acid biosynthesis, elongation (M00083)
- Fatty acid elongation in mitochondria (M00085)
- beta-Oxidation (M00087)
